AGORA2 Enterococcus faecalis UAA823: Butanoate metabolism
Organism: Enterococcus faecalis UAA823
3 reactions and 2 genes.

reaction | equation | compartment | EC | gene rule | PMID
acetolactate decarboxylase | (S)-2-Acetolactate + H+ → (R)-Acetoin + CO2 | cytosol | 4.1.1.5 | SC9_RS12185 | -
acetoin dehydrogenase complex | (R)-Acetoin + CoA + NAD+ ⇌ Acetaldehyde + Acetyl-CoA + H+ + NADH | cytosol | 2.3.1.190 | - | -
Butyrate kinase, reversible | ATP + Butyrate ⇌ ADP + Butanoyl phosphate | cytosol | 2.7.2.7 | SC9_RS14385 | -

Genes: SC9_RS12185, SC9_RS14385